Heme synthesis in Salmonella enterica subsp enterica serovar Newport str CVM 33953
Subsystem of AGORA2 Salmonella enterica subsp enterica serovar Newport str CVM 33953, a genome-scale metabolic model of Salmonella enterica subsp enterica serovar Newport str CVM 33953, version 2.01. It holds 9 reactions and 11 genes.

1. Ferrochelatase, Cytosol
   Fe2+ + Protoporphyrin => 2 H+ + Protoheme  (cytosol)
   Genes: SEEN953_RS31860

2. Heme O synthase, EC 2.5.1.-
   Farnesyl diphosphate + H2O + Protoheme => Heme O + Diphosphate  (cytosol)
   Genes: SEEN953_RS31615

3. glutamate-1-semialdehyde aminotransferase, EC 5.4.3.8
   L-Glutamate 1-semialdehyde <=> 5-Amino-4-oxopentanoate  (cytosol)
   Genes: SEEN953_RS44970

4. Porphobilinogen Synthase, EC 4.2.1.24
   2 5-Amino-4-oxopentanoate => 2 H2O + H+ + Porphobilinogen  (cytosol)
   Genes: SEEN953_RS31275

5. Hydroxymethylbilane Synthase, EC 2.5.1.61, 4.3.1.8
   H2O + 4 Porphobilinogen => Hydroxymethylbilane + 4 Ammonium  (cytosol)
   Genes: SEEN953_RS46565

6. Uroporphyrinogen-Iii Synthase, EC 4.2.1.75
   Hydroxymethylbilane => H2O + Uroporphyrinogen III  (cytosol)
   Genes: (WP_000025496.1 or SEEN953_RS46570) or (SEEN953_RS31265 or WP_000107080.1)

7. Uroporphyrinogen Decarboxylase (Uroporphyrinogen Iii), EC 4.1.1.37
   4 H+ + Uroporphyrinogen III => 4 CO2 + Coproporphyrinogen III  (cytosol)
   Genes: SEEN953_RS25235

8. Coproporphyrinogen Oxidase (O2 Required), EC 1.3.3.3
   Coproporphyrinogen III + 2 H+ + O2 => 2 CO2 + 2 H2O + Protoporphyrinogen IX  (cytosol)
   Genes: SEEN953_RS36235

9. uroporphyrinogen decarboxylase (uroporphyrinogen I), EC 4.1.1.37
   UroporphyrinogenI + 4 H+ => 4 CO2 + Coproporphyrinogen I  (cytosol)
   Genes: SEEN953_RS25235

Genes: SEEN953_RS36235, SEEN953_RS31860, SEEN953_RS44970, SEEN953_RS31615, SEEN953_RS46565, SEEN953_RS31275, WP_000025496.1, SEEN953_RS46570, SEEN953_RS31265, WP_000107080.1, SEEN953_RS25235